One subsystem of P1_D10 (Mvgnu/glyclact), a genome-scale metabolic model of an organism or community that the file does not name: 55 reactions and 115 genes.
The model file names no subsystems; reactions are grouped by the subsystem or pathway that their identifiers have in BiGG, VMH, KEGG or MetaCyc, so a group may be only a fragment of its pathway.

- ADP [cytosol] + 4 H+ [periplasm] + Phosphate [cytosol] ⇌ ATP [cytosol] + H2O [cytosol] + 3 H+ [cytosol]. ATP synthase (four protons for one ATP) (periplasm) (EC 3.6.3.14), encoded by (AAFPMBHG_03404 and AAFPMBHG_03405 and AAFPMBHG_03407 and AAFPMBHG_03408 and AAFPMBHG_03665 and AAFPMBHG_03666) or (AAFPMBHG_03404 and AAFPMBHG_03405 and AAFPMBHG_03406 and AAFPMBHG_03407 and AAFPMBHG_03408 and AAFPMBHG_03409 and AAFPMBHG_03665 and AAFPMBHG_03666) or (AAFPMBHG_03404 and AAFPMBHG_03405 and AAFPMBHG_03406 and AAFPMBHG_03407 and AAFPMBHG_03408 and AAFPMBHG_03409 and AAFPMBHG_03410 and AAFPMBHG_03665 and AAFPMBHG_03666).
- ATP [cytosol] + Calcium [extracellular space] + H2O [cytosol] → ADP [cytosol] + Calcium [cytosol] + H+ [cytosol] + Phosphate [cytosol]. Calcium transport via ABC system (EC 3.6.3.8), no gene assigned.
- 2 H+ [cytosol] + 0.5 O2 [cytosol] + Ubiquinol-8 [cytosol] → H2O [cytosol] + 2 H+ [periplasm] + Ubiquinone-8 [cytosol]. Cytochrome oxidase bd (ubiquinol-8: 2 protons) (periplasm), encoded by AAFPMBHG_00750 or (AAFPMBHG_00343 and AAFPMBHG_00344) or (AAFPMBHG_00749 and AAFPMBHG_00750) or (AAFPMBHG_03340 and AAFPMBHG_03341) or (AAFPMBHG_00748 and AAFPMBHG_00749 and AAFPMBHG_00750).
- 4 H+ [cytosol] + 0.5 O2 [cytosol] + Ubiquinol-8 [cytosol] → H2O [cytosol] + 4 H+ [periplasm] + Ubiquinone-8 [cytosol]. Cytochrome oxidase bo3 (ubiquinol-8: 4 protons) (periplasm), encoded by (AAFPMBHG_00948 and AAFPMBHG_00949 and AAFPMBHG_00950) or (AAFPMBHG_00947 and AAFPMBHG_00948 and AAFPMBHG_00949 and AAFPMBHG_00950).
- Formate [periplasm] + 2 H+ [cytosol] + Ubiquinone-8 [cytosol] → CO2 [periplasm] + H+ [periplasm] + Ubiquinol-8 [cytosol]. Formate dehydrogenase (quinone-8) (periplasm), encoded by (AAFPMBHG_01030 and AAFPMBHG_03770 and AAFPMBHG_03771) or (AAFPMBHG_01140 and AAFPMBHG_01141 and AAFPMBHG_01142) or (AAFPMBHG_01140 and AAFPMBHG_01141 and AAFPMBHG_03770).
- Formate [periplasm] + 2 H+ [cytosol] + Ubiquinone-8 [cytosol] → CO2 [cytosol] + H+ [periplasm] + Ubiquinol-8 [cytosol]. Formate dehydrogenase (quinone-8) (periplasm) (EC 1.2.2.1), encoded by (AAFPMBHG_01030 and AAFPMBHG_03770 and AAFPMBHG_03771) or (AAFPMBHG_01140 and AAFPMBHG_01141 and AAFPMBHG_01142).
- Glycerol 3-phosphate + Ubiquinone-8 → Dihydroxyacetone phosphate + Ubiquinol-8 in the cytosol. Glycerol-3-phosphate dehydrogenase (ubiquinone-8), encoded by AAFPMBHG_02821 or AAFPMBHG_03614 or (AAFPMBHG_01686 and AAFPMBHG_01687 and AAFPMBHG_01688).
- D-Glucose [periplasm] + H2O [periplasm] + Ubiquinone-8 [cytosol] → D-Gluconate [periplasm] + H+ [periplasm] + Ubiquinol-8 [cytosol]. Glucose dehydrogenase (ubiquinone-8 as acceptor) (periplasm), encoded by AAFPMBHG_02856 or AAFPMBHG_03779.
- Hydrogen [cytosol] + 2 H+ [cytosol] + Ubiquinone-8 [cytosol] → 2 H+ [periplasm] + Ubiquinol-8 [cytosol]. Hydrogenase (ubiquinone-8: 2 protons) (periplasm), encoded by AAFPMBHG_04715 or (AAFPMBHG_00616 and AAFPMBHG_00619) or (AAFPMBHG_04609 and AAFPMBHG_04715) or (AAFPMBHG_04608 and AAFPMBHG_04609 and AAFPMBHG_04715) or (AAFPMBHG_00616 and AAFPMBHG_00617 and AAFPMBHG_00618 and AAFPMBHG_00619) or (AAFPMBHG_03793 and AAFPMBHG_03794 and AAFPMBHG_03795 and AAFPMBHG_03796) or (AAFPMBHG_03793 and AAFPMBHG_03795 and AAFPMBHG_03796 and AAFPMBHG_04967) or (AAFPMBHG_03793 and AAFPMBHG_03794 and AAFPMBHG_03795 and AAFPMBHG_03796 and AAFPMBHG_04967) or (AAFPMBHG_03793 and AAFPMBHG_03794 and AAFPMBHG_03795 and AAFPMBHG_03796 and AAFPMBHG_04967 and AAFPMBHG_04973).
- D-Lactate + Ubiquinone-8 → Pyruvate + Ubiquinol-8 in the cytosol. D-lactate dehydrogenase, encoded by AAFPMBHG_04651.
- H2O + Pyruvate + Ubiquinone-8 → Acetate + CO2 + Ubiquinol-8 in the cytosol. Pyruvate oxidase, encoded by AAFPMBHG_02878.
- L-Lactate + Ubiquinone-8 → Pyruvate + Ubiquinol-8 in the cytosol. L-Lactate dehydrogenase (ubiquinone) (EC 1.1.2.3), encoded by AAFPMBHG_02248 or (AAFPMBHG_04364 and AAFPMBHG_04409 and AAFPMBHG_04410).
- 4 H+ [cytosol] + NADH [cytosol] + Ubiquinone-8 [cytosol] → 3 H+ [periplasm] + NAD+ [cytosol] + Ubiquinol-8 [cytosol]. NADH dehydrogenase (ubiquinone-8 & 3 protons) (periplasm) (EC 1.6.5.3), encoded by (AAFPMBHG_01340 and AAFPMBHG_01341 and AAFPMBHG_01343 and AAFPMBHG_01346 and AAFPMBHG_04406) or (AAFPMBHG_01339 and AAFPMBHG_01340 and AAFPMBHG_01341 and AAFPMBHG_01342 and AAFPMBHG_01343 and AAFPMBHG_01346 and AAFPMBHG_03875 and AAFPMBHG_03876 and AAFPMBHG_04405 and AAFPMBHG_04406) or (AAFPMBHG_01339 and AAFPMBHG_01340 and AAFPMBHG_01341 and AAFPMBHG_01342 and AAFPMBHG_01343 and AAFPMBHG_01345 and AAFPMBHG_01346 and AAFPMBHG_03875 and AAFPMBHG_03876 and AAFPMBHG_04405 and AAFPMBHG_04406) or (AAFPMBHG_01340 and AAFPMBHG_01341 and AAFPMBHG_01342 and AAFPMBHG_01343 and AAFPMBHG_01345 and AAFPMBHG_01346 and AAFPMBHG_03874 and AAFPMBHG_03875 and AAFPMBHG_03876 and AAFPMBHG_04405 and AAFPMBHG_04406) or (AAFPMBHG_01339 and AAFPMBHG_01340 and AAFPMBHG_01341 and AAFPMBHG_01342 and AAFPMBHG_01343 and AAFPMBHG_01345 and AAFPMBHG_01346 and AAFPMBHG_03874 and AAFPMBHG_03875 and AAFPMBHG_03876 and AAFPMBHG_04405 and AAFPMBHG_04406).
- H+ + NADH + Ubiquinone-8 → NAD+ + Ubiquinol-8 in the cytosol. NADH dehydrogenase (ubiquinone-8 ), encoded by AAFPMBHG_01465 or AAFPMBHG_01751 or AAFPMBHG_02433 or AAFPMBHG_03130 or AAFPMBHG_04275.
- H+ + NADPH + Ubiquinone-8 → NADP+ + Ubiquinol-8 in the cytosol. NADPH Quinone Reductase (Ubiquinone-8), encoded by AAFPMBHG_02150 or AAFPMBHG_04208.
- NAD+ + NADPH → NADH + NADP+ in the cytosol. NAD transhydrogenase (EC 1.6.1.1, 1.6.1.2, 1.6.1.3), encoded by AAFPMBHG_04346 or (AAFPMBHG_03046 and AAFPMBHG_03047).
- 2 H+ [cytosol] + Nitrate [cytosol] + Ubiquinol-8 [cytosol] → H2O [cytosol] + 2 H+ [periplasm] + Nitrite [cytosol] + Ubiquinone-8 [cytosol]. Nitrate reductase (Ubiquinol-8) (periplasm), encoded by (AAFPMBHG_03832 and AAFPMBHG_04727 and AAFPMBHG_04728) or (AAFPMBHG_04266 and AAFPMBHG_04267 and AAFPMBHG_04268 and AAFPMBHG_04623).
- 5 H+ + 3 NADH + Nitrite → 2 H2O + 3 NAD+ + Ammonium in the cytosol. Nitrite Reductase (NADH) (EC 1.7.1.15, 1.7.1.4), encoded by AAFPMBHG_01447 or (AAFPMBHG_01447 and AAFPMBHG_01448).
- ATP + Phosphate → ADP + Diphosphate in the cytosol. Polyphosphate kinase, encoded by AAFPMBHG_01349.
- ATP + Diphosphate → ADP + Inorganic triphosphate in the cytosol. Polyphosphate kinase, encoded by AAFPMBHG_01349.
- 2 O2 + Ubiquinol-8 → 2 H+ + 2 Superoxide anion + Ubiquinone-8 in the cytosol. Quinol monooxygenase (Ubiquinol-8), encoded by AAFPMBHG_02151.
- FADH2 + Ubiquinone-8 → FAD + Ubiquinol-8 in the cytosol. Succinate dehyrdogenase, encoded by AAFPMBHG_03642.
- Ubiquinone-8 + Succinate → Fumarate + Ubiquinol-8 in the cytosol. Succinate dehydrogenase (irreversible), encoded by (AAFPMBHG_03020 and AAFPMBHG_04734) or (AAFPMBHG_03019 and AAFPMBHG_03020 and AAFPMBHG_04734) or (AAFPMBHG_03018 and AAFPMBHG_03019 and AAFPMBHG_03020 and AAFPMBHG_04734).
- Ubiquinol-8 [cytosol] + Tetrathionate [periplasm] → 2 H+ [periplasm] + Ubiquinone-8 [cytosol] + 2 Thiosulfate [periplasm]. Tetrathionate Dehydrogenase ubiquinone 8  periplasm, encoded by AAFPMBHG_03055 and AAFPMBHG_03056 and AAFPMBHG_03057.
- 2 H+ [periplasm] + Menaquinol 8 [cytosol] + Thiosulfate [periplasm] → Hydrogen sulfide [periplasm] + 2 H+ [cytosol] + Menaquinone 8 [cytosol] + Sulfite [periplasm]. Thiosulfate Dehydrogenase menaquinone 8  periplasm, encoded by AAFPMBHG_00810 and AAFPMBHG_00811 and AAFPMBHG_00812.
- Formate [periplasm] + 2 H+ [cytosol] + Menaquinone 8 [cytosol] → CO2 [periplasm] + H+ [periplasm] + Menaquinol 8 [cytosol]. Formate Dehydrogenase (menaquinone-8) (periplasm), encoded by (AAFPMBHG_01030 and AAFPMBHG_03770 and AAFPMBHG_03771) or (AAFPMBHG_01140 and AAFPMBHG_01141 and AAFPMBHG_01142) or (AAFPMBHG_01140 and AAFPMBHG_01141 and AAFPMBHG_03770).
- 2 H+ [cytosol] + Menaquinol 8 [cytosol] + 0.5 O2 [cytosol] → H2O [cytosol] + 2 H+ [periplasm] + Menaquinone 8 [cytosol]. Cytochrome oxidase bd (menaquinol-8: 2 protons) (periplasm), encoded by AAFPMBHG_00750 or AAFPMBHG_01316 or (AAFPMBHG_03340 and AAFPMBHG_03341).
- Formate [periplasm] + 2 H+ [cytosol] + Menaquinone 8 [cytosol] → CO2 [cytosol] + H+ [periplasm] + Menaquinol 8 [cytosol]. Formate Dehydrogenase (menaquinone-8) (periplasm) (EC 1.2.2.1), encoded by (AAFPMBHG_01030 and AAFPMBHG_03770 and AAFPMBHG_03771) or (AAFPMBHG_01140 and AAFPMBHG_01141 and AAFPMBHG_01142).
- Dimethyl sulfoxide [periplasm] + Menaquinol 8 [cytosol] → Dimethyl sulfide [periplasm] + H2O [periplasm] + Menaquinone 8 [cytosol]. Dimethyl sulfoxide reductase (Menaquinol 8) (periplasm), encoded by AAFPMBHG_01052 or AAFPMBHG_03753 or (AAFPMBHG_01052 and AAFPMBHG_01053) or (AAFPMBHG_00168 and AAFPMBHG_00169 and AAFPMBHG_00170) or (AAFPMBHG_00506 and AAFPMBHG_00507 and AAFPMBHG_00508).
- Glycerol 3-phosphate + Menaquinone 8 → Dihydroxyacetone phosphate + Menaquinol 8 in the cytosol. Glycerol-3-phosphate dehydrogenase (menaquinone-8), encoded by AAFPMBHG_03614 or (AAFPMBHG_01686 and AAFPMBHG_01687 and AAFPMBHG_01688).
- 2 H+ [cytosol] + Menaquinol 8 [cytosol] + Nitrate [cytosol] → H2O [cytosol] + 2 H+ [periplasm] + Menaquinone 8 [cytosol] + Nitrite [cytosol]. Nitrate reductase (Menaquinol-8) (periplasm), encoded by (AAFPMBHG_03832 and AAFPMBHG_04727 and AAFPMBHG_04728) or (AAFPMBHG_04266 and AAFPMBHG_04267 and AAFPMBHG_04268 and AAFPMBHG_04623).
- Hydrogen [cytosol] + 2 H+ [cytosol] + Menaquinone 8 [cytosol] → 2 H+ [periplasm] + Menaquinol 8 [cytosol]. Hydrogenase (menaquinone8: 2 protons) (periplasm), encoded by AAFPMBHG_04715 or (AAFPMBHG_00616 and AAFPMBHG_00619) or (AAFPMBHG_04609 and AAFPMBHG_04715) or (AAFPMBHG_04608 and AAFPMBHG_04609 and AAFPMBHG_04715) or (AAFPMBHG_00616 and AAFPMBHG_00617 and AAFPMBHG_00618 and AAFPMBHG_00619).
- Menaquinol 8 + 2 O2 → 2 H+ + Menaquinone 8 + 2 Superoxide anion in the cytosol. Quinol monooxygenase (menaquinol 8), encoded by AAFPMBHG_02151.
- L-Lactate + Menaquinone 8 → Menaquinol 8 + Pyruvate in the cytosol. L-Lactate dehydrogenase (menaquinone) (EC 1.1.2.3), encoded by AAFPMBHG_02248 or (AAFPMBHG_04364 and AAFPMBHG_04409 and AAFPMBHG_04410).
- Menaquinol 8 [cytosol] + Tetrathionate [periplasm] → 2 H+ [periplasm] + Menaquinone 8 [cytosol] + 2 Thiosulfate [periplasm]. Tetrathionate Dehydrogenase menaquinone 8  periplasm, encoded by AAFPMBHG_03055 and AAFPMBHG_03056 and AAFPMBHG_03057.
- H+ + Menaquinone 8 + NADH → Menaquinol 8 + NAD+ in the cytosol. NADH dehydrogenase (menaquinone-8 & 0 protons), encoded by AAFPMBHG_01465 or AAFPMBHG_01751 or AAFPMBHG_02433 or AAFPMBHG_03130 or AAFPMBHG_04275.
- H+ [periplasm] + Menaquinol 8 [cytosol] + Trimethylamine N-oxide [periplasm] → H2O [periplasm] + Menaquinone 8 [cytosol] + Trimethylamine [periplasm]. Trimethylamine N-oxide reductase (menaquinol 8) (periplasm), encoded by AAFPMBHG_01052 or (AAFPMBHG_01052 and AAFPMBHG_01053) or (AAFPMBHG_01056 and AAFPMBHG_01057).
- 4 H+ [cytosol] + Menaquinone 8 [cytosol] + NADH [cytosol] → 3 H+ [periplasm] + Menaquinol 8 [cytosol] + NAD+ [cytosol]. NADH dehydrogenase (menaquinone-8 & 3 protons) (periplasm) (EC 1.6.5.3), encoded by (AAFPMBHG_01340 and AAFPMBHG_01341 and AAFPMBHG_01343 and AAFPMBHG_01346 and AAFPMBHG_04406) or (AAFPMBHG_01339 and AAFPMBHG_01340 and AAFPMBHG_01341 and AAFPMBHG_01342 and AAFPMBHG_01343 and AAFPMBHG_01346 and AAFPMBHG_03875 and AAFPMBHG_03876 and AAFPMBHG_04405 and AAFPMBHG_04406) or (AAFPMBHG_01339 and AAFPMBHG_01340 and AAFPMBHG_01341 and AAFPMBHG_01342 and AAFPMBHG_01343 and AAFPMBHG_01345 and AAFPMBHG_01346 and AAFPMBHG_03875 and AAFPMBHG_03876 and AAFPMBHG_04405 and AAFPMBHG_04406) or (AAFPMBHG_01340 and AAFPMBHG_01341 and AAFPMBHG_01342 and AAFPMBHG_01343 and AAFPMBHG_01345 and AAFPMBHG_01346 and AAFPMBHG_03874 and AAFPMBHG_03875 and AAFPMBHG_03876 and AAFPMBHG_04405 and AAFPMBHG_04406) or (AAFPMBHG_01339 and AAFPMBHG_01340 and AAFPMBHG_01341 and AAFPMBHG_01342 and AAFPMBHG_01343 and AAFPMBHG_01345 and AAFPMBHG_01346 and AAFPMBHG_03874 and AAFPMBHG_03875 and AAFPMBHG_03876 and AAFPMBHG_04405 and AAFPMBHG_04406).
- Menaquinol 8 [cytosol] + Trithionate [periplasm] → 4 H+ [cytosol] + Menaquinone 8 [cytosol] + Sulfite [periplasm] + Thiosulfate [periplasm]. Trithionate Reductase, encoded by AAFPMBHG_03055 and AAFPMBHG_03056 and AAFPMBHG_03057.
- H+ + Menaquinone 8 + NADPH → Menaquinol 8 + NADP+ in the cytosol. NADPH Quinone Reductase (Menaquinone-8), encoded by AAFPMBHG_02150.
- 2-Demethylmenaquinol 8 [cytosol] + 2 H+ [periplasm] + Thiosulfate [periplasm] → 2-Demethylmenaquinone 8 [cytosol] + Hydrogen sulfide [periplasm] + 2 H+ [cytosol] + Sulfite [periplasm]. Thiosulfate Dehydrogenase Demethylmenaquinol 8  periplasm, encoded by AAFPMBHG_00810 and AAFPMBHG_00811 and AAFPMBHG_00812.
- 2-Demethylmenaquinone 8 + Glycerol 3-phosphate → 2-Demethylmenaquinol 8 + Dihydroxyacetone phosphate in the cytosol. Glycerol-3-phosphate dehydrogenase (demethylmenaquinone-8) (EC 1.1.99.5), encoded by AAFPMBHG_03614 or (AAFPMBHG_01686 and AAFPMBHG_01687 and AAFPMBHG_01688).
- 2-Demethylmenaquinol 8 [cytosol] + Dimethyl sulfoxide [periplasm] → 2-Demethylmenaquinone 8 [cytosol] + Dimethyl sulfide [periplasm] + H2O [periplasm]. Dimethyl sulfoxide reductase (Demethylmenaquinol 8) (periplasm), encoded by AAFPMBHG_01052 or AAFPMBHG_03753 or (AAFPMBHG_01052 and AAFPMBHG_01053) or (AAFPMBHG_00168 and AAFPMBHG_00169 and AAFPMBHG_00170).
- 2-Demethylmenaquinone 8 [cytosol] + Hydrogen [cytosol] + 2 H+ [cytosol] → 2-Demethylmenaquinol 8 [cytosol] + 2 H+ [periplasm]. Hydrogenase (Demethylmenaquinone-8: 2 protons) (periplasm) (EC 1.18.99.1), encoded by AAFPMBHG_04715 or (AAFPMBHG_00616 and AAFPMBHG_00619) or (AAFPMBHG_04609 and AAFPMBHG_04715) or (AAFPMBHG_04608 and AAFPMBHG_04609 and AAFPMBHG_04715) or (AAFPMBHG_00616 and AAFPMBHG_00617 and AAFPMBHG_00618 and AAFPMBHG_00619).
- 2-Demethylmenaquinol 8 [cytosol] + Tetrathionate [periplasm] → 2-Demethylmenaquinone 8 [cytosol] + 2 H+ [periplasm] + 2 Thiosulfate [periplasm]. Tetrathionate Dehydrogenase Demethylmenaquinol 8 periplasm, encoded by AAFPMBHG_03055 and AAFPMBHG_03056 and AAFPMBHG_03057.
- 2-Demethylmenaquinone 8 [cytosol] + 4 H+ [cytosol] + NADH [cytosol] → 2-Demethylmenaquinol 8 [cytosol] + 3 H+ [periplasm] + NAD+ [cytosol]. NADH dehydrogenase (demethylmenaquinone-8 & 3 protons) (periplasm) (EC 1.6.5.3), encoded by (AAFPMBHG_01340 and AAFPMBHG_01341 and AAFPMBHG_01343 and AAFPMBHG_01346 and AAFPMBHG_04406) or (AAFPMBHG_01339 and AAFPMBHG_01340 and AAFPMBHG_01341 and AAFPMBHG_01342 and AAFPMBHG_01343 and AAFPMBHG_01346 and AAFPMBHG_03875 and AAFPMBHG_03876 and AAFPMBHG_04405 and AAFPMBHG_04406) or (AAFPMBHG_01339 and AAFPMBHG_01340 and AAFPMBHG_01341 and AAFPMBHG_01342 and AAFPMBHG_01343 and AAFPMBHG_01345 and AAFPMBHG_01346 and AAFPMBHG_03875 and AAFPMBHG_03876 and AAFPMBHG_04405 and AAFPMBHG_04406) or (AAFPMBHG_01340 and AAFPMBHG_01341 and AAFPMBHG_01342 and AAFPMBHG_01343 and AAFPMBHG_01345 and AAFPMBHG_01346 and AAFPMBHG_03874 and AAFPMBHG_03875 and AAFPMBHG_03876 and AAFPMBHG_04405 and AAFPMBHG_04406) or (AAFPMBHG_01339 and AAFPMBHG_01340 and AAFPMBHG_01341 and AAFPMBHG_01342 and AAFPMBHG_01343 and AAFPMBHG_01345 and AAFPMBHG_01346 and AAFPMBHG_03874 and AAFPMBHG_03875 and AAFPMBHG_03876 and AAFPMBHG_04405 and AAFPMBHG_04406).
- 2-Demethylmenaquinol 8 [cytosol] + H+ [periplasm] + Trimethylamine N-oxide [periplasm] → 2-Demethylmenaquinone 8 [cytosol] + H2O [periplasm] + Trimethylamine [periplasm]. Trimethylamine N-oxide reductase (demethylmenaquinol 8) (periplasm), encoded by AAFPMBHG_01052 or (AAFPMBHG_01052 and AAFPMBHG_01053) or (AAFPMBHG_01056 and AAFPMBHG_01057).
- 2-Demethylmenaquinone 8 + H+ + NADH → 2-Demethylmenaquinol 8 + NAD+ in the cytosol. NADH dehydrogenase (demethylmenaquinone-8 & 0 protons), encoded by AAFPMBHG_01465 or AAFPMBHG_01751 or AAFPMBHG_02433 or AAFPMBHG_03130 or AAFPMBHG_04275.
- 2-Demethylmenaquinone 8 + H+ + NADPH → 2-Demethylmenaquinol 8 + NADP+ in the cytosol. NADPH Quinone Reductase (2-Demethylmenaquinone-8), encoded by AAFPMBHG_02150.
- 2 H+ [periplasm] + Ubiquinol-8 [cytosol] + Thiosulfate [periplasm] → Hydrogen sulfide [periplasm] + 2 H+ [cytosol] + Ubiquinone-8 [cytosol] + Sulfite [periplasm]. Thiosulfate Dehydrogenase ubiquinone 8  periplasm, encoded by AAFPMBHG_00810 and AAFPMBHG_00811 and AAFPMBHG_00812.
- 2 H+ [periplasm] + NADH [cytosol] + NADP+ [cytosol] → 2 H+ [cytosol] + NAD+ [cytosol] + NADPH [cytosol]. NAD(P) transhydrogenase (periplasm) (EC 1.6.1.1), encoded by AAFPMBHG_03046 and AAFPMBHG_03047.
- H+ + NADPH + Oxidized thioredoxin → NADP+ + Reduced thioredoxin in the cytosol. Thioredoxin reductase (NADPH) (EC 1.6.4.5, 1.8.1.9), encoded by AAFPMBHG_00394 or AAFPMBHG_01659 or AAFPMBHG_02172 or AAFPMBHG_02428 or (AAFPMBHG_00177 and AAFPMBHG_00394) or (AAFPMBHG_00177 and AAFPMBHG_00999).
- Ubiquinol-8 [cytosol] + Trithionate [extracellular space] → 4 H+ [cytosol] + Ubiquinone-8 [cytosol] + Sulfite [extracellular space] + Thiosulfate [extracellular space]. Trithionate Reductase, encoded by AAFPMBHG_03055 and AAFPMBHG_03056 and AAFPMBHG_03057.
- L-Carnitine + Crotonobetainyl-CoA ⇌ L-Carnitinyl-CoA + Crotonobetaine in the cytosol. Crotonobetainyl-CoA: carnitine CoA transferase (EC 2.8.3.21), encoded by AAFPMBHG_04061.
- L-Carnitinyl-CoA ⇌ Crotonobetainyl-CoA + H2O in the cytosol. Carnityl-CoA dehydratse (EC 4.2.1.149), no gene assigned.

Subsystem: Oxidative Phosphorylation